Reactions with no subsystem in Pseudomonas aeruginosa (part 1 of 3)
Subsystem of Pseudomonas_aeruginosa_S86968_SEED_model (liaochen1988/Source_code_for_Pseudomonas_Metabolomics_Paper), a genome-scale metabolic model of Pseudomonas aeruginosa. It holds 425 reactions and 319 genes.

reaction | equation | compartment | EC | gene rule | PMID
rxn00390_c0: N-Acyl-L-aspartate amidohydrolase | H2O + N-Acyl-L-aspartate ⇌ L-Aspartate + Carboxylic acid | cytosol_0 | 3.5.1.15 | fig|287.6631.peg.5834 | -
rxn12637_c0: aminopeptidase | H2O + gly-asp-L ⇌ Glycine + L-Aspartate | cytosol_0 | 3.4.13.18 | (fig|287.6631.peg.1408 or fig|287.6631.peg.2554 or fig|287.6631.peg.1797) or fig|287.6631.peg.1218 or fig|287.6631.peg.2045 | -
rxn12846_c0: Gly-Phe aminopeptidase | H2O + Gly-Phe ⇌ Glycine + L-Phenylalanine | cytosol_0 | 3.4.11.2 | (fig|287.6631.peg.2554 or fig|287.6631.peg.1408 or fig|287.6631.peg.1797) or fig|287.6631.peg.1218 or fig|287.6631.peg.2045 | -
rxn12641_c0: aminopeptidase | H2O + L-alanylglycine ⇌ Glycine + L-Alanine | cytosol_0 | 3.4.13.18 | (fig|287.6631.peg.1797 or fig|287.6631.peg.1408 or fig|287.6631.peg.2554) or fig|287.6631.peg.1218 or fig|287.6631.peg.2045 | -
rxn12847_c0: Gly-Try aminopeptidase | H2O + Gly-Tyr ⇌ Glycine + L-Tyrosine | cytosol_0 | 3.4.11.2 | (fig|287.6631.peg.1797 or fig|287.6631.peg.2554 or fig|287.6631.peg.1408) or fig|287.6631.peg.1218 or fig|287.6631.peg.2045 | -
rxn12646_c0: aminopeptidase | H2O + Gly-Gln ⇌ Glycine + L-Glutamine | cytosol_0 | 3.4.13.18 | (fig|287.6631.peg.1797 or fig|287.6631.peg.2554 or fig|287.6631.peg.1408) or fig|287.6631.peg.1218 or fig|287.6631.peg.2045 | -
rxn12844_c0: Gly-Cys aminopeptidase | H2O + Gly-Cys ⇌ Glycine + L-Cysteine | cytosol_0 | 3.4.11.2 | (fig|287.6631.peg.2554 or fig|287.6631.peg.1408 or fig|287.6631.peg.1797) or fig|287.6631.peg.1218 or fig|287.6631.peg.2045 | -
rxn12634_c0: methionyl aminopeptidase | H2O + gly-glu-L ⇌ L-Glutamate + Glycine | cytosol_0 | - | (fig|287.6631.peg.2554 or fig|287.6631.peg.1408 or fig|287.6631.peg.1797) or fig|287.6631.peg.1218 or fig|287.6631.peg.2045 | -
rxn01210_c0: 10-Formyltetrahydrofolate:L-glutamate ligase (ADP-forming) | ATP + L-Glutamate + 10-Formyltetrahydrofolate → ADP + Phosphate + H+ + 10-Formyl-THF-L-glutamate | cytosol_0 | 6.3.2.12, 6.3.2.17 | fig|287.6631.peg.2017 and fig|287.6631.peg.2017 | -
rxn12640_c0: methionyl aminopeptidase | H2O + ala-L-glu-L ⇌ L-Glutamate + L-Alanine | cytosol_0 | - | (fig|287.6631.peg.1797 or fig|287.6631.peg.1408 or fig|287.6631.peg.2554) or fig|287.6631.peg.1218 or fig|287.6631.peg.2045 | -
rxn02339_c0: 4-Hydroxy-L-glutamate:2-oxoglutarate aminotransferase | 2-Oxoglutarate + 4-Hydroxy-L-glutamate ⇌ L-Glutamate + 4-Hydroxy-2-oxoglutarate | cytosol_0 | 2.6.1.23 | fig|287.6631.peg.819 or fig|287.6631.peg.295 or fig|287.6631.peg.4716 or fig|287.6631.peg.6433 or fig|287.6631.peg.5894 | -
rxn02792_c0: gamma glutamyltranspeptidase family protein | L-Glutamate + H+ + L-3-Cyanoalanine → H2O + CO2 + gamma-Glutamyl-3-aminopropiononitrile | cytosol_0 | 2.3.2.2 | fig|287.6631.peg.3954 or fig|287.6631.peg.393 or fig|287.6631.peg.179 | -
rxn00181_c0: ATP:L-glutamate 1-phosphotransferase | ATP + L-Glutamate + H+ ⇌ ADP + L-Glutamyl 1-phosphate | cytosol_0 | 2.7.2.13 | fig|287.6631.peg.598 | -
biomass0: GramNegativeBiomass auto biomass | 0.285438 L-Lysine + 0.0792636 L-Histidine + 0.179456 L-Serine + 0.00309647 Siroheme + 0.127801 L-Methionine + 0.0211548 dCTP + 0.00309647 NADP + 0.00309647 Ca2+ + 0.00309647 ACP + 0.00309647 FAD + 0.010648 Dianteisoheptadecanoylphosphatidylethanolamine + 0.00309647 10-Formyltetrahydrofolate + 0.00309647 Calomide + 0.00309647 Spermidine + 0.010648 Anteisoheptadecanoylcardiolipin (B. subtilis) + 0.00309647 Mg + 0.00309647 Co2+ + 0.50987 Glycine + 0.00309647 Cl- + 0.0908319 UTP + 0.200831 L-Aspartate + 0.352233 L-Valine + 0.0250106 Peptidoglycan polymer (n subunits) + 0.427934 L-Alanine + 0.010648 phosphatidylethanolamine dioctadecanoyl + 0.00309647 fe3 + 0.120677 L-Tyrosine + 0.0761465 L-Cysteine + 0.241799 L-Isoleucine + 0.00309647 5-Methyltetrahydrofolate + 0.211073 L-Threonine + 0.0250106 Bactoprenyl diphosphate + 0.00309647 NAD + 0.00309647 Ubiquinone-8 + 0.00309647 Riboflavin + Protein biosynthesis + 0.00309647 Fe2+ + 0.010648 Stearoylcardiolipin (B. subtilis) + 0.00309647 Menaquinone 8 + 0.00309647 2-Demethylmenaquinone 8 + 0.0841036 CTP + 0.010648 Diisoheptadecanoylphosphatidylethanolamine + 0.00309647 Pyridoxal phosphate + 35.5403 H2O + 0.0250106 core oligosaccharide lipid A + 0.246697 L-Arginine + 0.010648 Diisoheptadecanoylphosphatidylglycerol + 0.0211548 dGTP + 0.010648 Isoheptadecanoylcardiolipin (B. subtilis) + 0.200831 L-Asparagine + 0.184355 L-Proline + 0.0108813 dATP + 0.00309647 Heme + 0.00309647 Cu2+ + 0.00309647 Putrescine + 0.010648 Dianteisoheptadecanoylphosphatidylglycerol + 0.00309647 Zn2+ + 0.154519 L-Phenylalanine + 0.00309647 TPP + 0.00309647 Mn2+ + 0.0472019 L-Tryptophan + DNA replication + 0.00309647 Sulfate + 0.375389 L-Leucine + 0.0108813 TTP + 40.1102 ATP + 0.135407 GTP + RNA transcription + 0.219088 L-Glutamine + 0.00309647 K+ + 0.219088 L-Glutamate + 0.00309647 GSH + 0.00309647 S-Adenosyl-L-methionine + 0.00309647 Tetrahydrofolate + 0.010648 Phosphatidylglycerol dioctadecanoyl + 0.00309647 CoA → 0.00309647 Cobinamide + 39.9969 Phosphate + 40 H+ + Biomass + 40 ADP + 0.0250106 Peptidoglycan polymer (n-1 subunits) + 0.00309647 Dimethylbenzimidazole + 0.48459 PPi + 0.00309647 apo-ACP | cytosol_0 | - | - | -
rxn10199_c0: Peptidoglycan subunit synthesis | Undecaprenyl-diphospho-N-acetylmuramoyl--N-acetylglucosamine-L-ala-D-glu-meso-2-6-diaminopimeloyl-D-ala-D-ala + Peptidoglycan polymer (n-1 subunits) ⇌ Bactoprenyl diphosphate + Peptidoglycan polymer (n subunits) | cytosol_0 | - | fig|287.6631.peg.5607 or fig|287.6631.peg.5970 | -
rxn12644_c0: methionyl aminopeptidase | H2O + ala-L-Thr-L ⇌ L-Alanine + L-Threonine | cytosol_0 | - | (fig|287.6631.peg.2554 or fig|287.6631.peg.1408 or fig|287.6631.peg.1797) or fig|287.6631.peg.1218 or fig|287.6631.peg.2045 | -
rxn12639_c0: aminopeptidase | H2O + Ala-Gln ⇌ L-Alanine + L-Glutamine | cytosol_0 | 3.4.13.18 | (fig|287.6631.peg.1797 or fig|287.6631.peg.2554 or fig|287.6631.peg.1408) or fig|287.6631.peg.1218 or fig|287.6631.peg.2045 | -
rxn12633_c0: aminopeptidase | H2O + ala-L-asp-L ⇌ L-Alanine + L-Aspartate | cytosol_0 | 3.4.13.18 | (fig|287.6631.peg.1797 or fig|287.6631.peg.1408 or fig|287.6631.peg.2554) or fig|287.6631.peg.1218 or fig|287.6631.peg.2045 | -
rxn12642_c0: aminopeptidase | H2O + Ala-His ⇌ L-Alanine + L-Histidine | cytosol_0 | 3.4.13.18 | (fig|287.6631.peg.1797 or fig|287.6631.peg.1408 or fig|287.6631.peg.2554) or fig|287.6631.peg.1218 or fig|287.6631.peg.2045 | -
rxn12636_c0: methionyl aminopeptidase | H2O + H+ + met-L-ala-L ⇌ L-Alanine + L-Methionine | cytosol_0 | - | (fig|287.6631.peg.1797 or fig|287.6631.peg.1408 or fig|287.6631.peg.2554) or fig|287.6631.peg.1218 or fig|287.6631.peg.2045 | -
rxn12635_c0: aminopeptidase | H2O + Gly-Met ⇌ Glycine + L-Methionine | cytosol_0 | 3.4.13.18 | (fig|287.6631.peg.1797 or fig|287.6631.peg.2554 or fig|287.6631.peg.1408) or fig|287.6631.peg.1218 or fig|287.6631.peg.2045 | -
rxn12845_c0: Gly-Leu aminopeptidase | H2O + Gly-Leu ⇌ Glycine + L-Leucine | cytosol_0 | 3.4.11.2 | (fig|287.6631.peg.1408 or fig|287.6631.peg.2554 or fig|287.6631.peg.1797) or fig|287.6631.peg.1218 or fig|287.6631.peg.2045 | -
rxn03094_c0: Glycodeoxycholate amidohydrolase | H2O + Glycodeoxycholate ⇌ Glycine + Deoxycholate | cytosol_0 | 3.5.1.24 | fig|287.6631.peg.5863 or fig|287.6631.peg.6545 or fig|287.6631.peg.4781 or fig|287.6631.peg.6491 | -
rxn12645_c0: methionyl aminopeptidase | H2O + gly-asn-L ⇌ Glycine + L-Asparagine | cytosol_0 | - | (fig|287.6631.peg.2554 or fig|287.6631.peg.1408 or fig|287.6631.peg.1797) or fig|287.6631.peg.1218 or fig|287.6631.peg.2045 | -
rxn03095_c0: Taurodeoxycholate amidohydrolase | H2O + Taurodeoxycholate ⇌ Taurine + Deoxycholate | cytosol_0 | 3.5.1.24 | fig|287.6631.peg.6545 or fig|287.6631.peg.5863 or fig|287.6631.peg.4781 or fig|287.6631.peg.6491 | -
rxn01854_c0: N(alpha)-Benzyloxycarbonyl-L-leucine urethanehydrolase | H2O + H+ + N(alpha)-Benzyloxycarbonyl-L-leucine ⇌ CO2 + L-Leucine + Phenylcarbinol | cytosol_0 | 3.5.1.64 | fig|287.6631.peg.6017 | -
rxn00859_c0: L-Histidinol:NAD+ oxidoreductase | H2O + 2 NAD + L-Histidinol ⇌ 2 NADH + 3 H+ + L-Histidine | cytosol_0 | 1.1.1.23 | fig|287.6631.peg.5201 | -
rxn11585_c0: L-Glutamine:D-glutamyl-peptide 5-glutamyltransferase | L-Glutamine + D-Glutamyl-peptide ⇌ NH3 + 5-L-Glutamyl-D-glutamyl-peptide | cytosol_0 | 2.3.2.1 | fig|287.6631.peg.2275 | -
rxn09310_c0: thiazole phosphate synthesis | ATP + L-Tyrosine + L-Cysteine + 1-deoxy-D-xylulose5-phosphate → H2O + CO2 + PPi + AMP + L-Alanine + 2 H+ + 4-Methyl-5--2-phosphoethyl-thiazole + 4-Hydroxy-benzylalcohol | cytosol_0 | - | unknown genes and (fig|287.6631.peg.3277 or fig|287.6631.peg.2186) and fig|287.6631.peg.413 | -
rxn04989_c0: L phenylalanine tetrahydrobiopterin oxygen oxidoreductase4 hydroxylating | O2 + L-Phenylalanine + Tetrahydrobiopterin → L-Tyrosine + 4a-Hydroxytetrahydrobiopterin | cytosol_0 | 1.14.16.1 | fig|287.6631.peg.4714 | -
rxn03236_c0: 4a-hydroxytetrahydrobiopterin hydro-lyase | 4a-Hydroxytetrahydrobiopterin ⇌ H2O + Dihydrobiopterin | cytosol_0 | 4.2.1.96 | fig|287.6631.peg.4715 | -
rxn05824_c0: Acyl-CoA hydrolase | H2O + Acyl-CoA ⇌ CoA + Carboxylic acid + 2 H+ | cytosol_0 | 3.1.2.18, 3.1.2.19, 3.1.2.20 | fig|287.6631.peg.6526 or fig|287.6631.peg.2611 or fig|287.6631.peg.1322 | -
rxn07056_c0: rxn07056 | H2O + Amide ⇌ NH3 + Carboxylic acid | cytosol_0 | 3.5.1.1, 3.5.1.12, 3.5.1.19 | fig|287.6631.peg.1468 or fig|287.6631.peg.321 | -
rxn03505_c0: Methylenediurea aminohydrolase | 2 H2O + 2 H+ + Methylenediurea ⇌ CO2 + 2 NH3 + N-(Hydroxymethyl)urea | cytosol_0 | 3.5.3.21 | fig|287.6631.peg.4008 | -
rxn03508_c0: N-(Aminomethyl)urea aminohydrolase | H2O + N-(Aminomethyl)urea ⇌ NH3 + N-(Hydroxymethyl)urea | cytosol_0 | 3.5.3.21 | fig|287.6631.peg.4008 | -
rxn05250_c0: FACOAL160(ISO) | ATP + CoA + fa6 → PPi + AMP + fa6coa | cytosol_0 | 6.2.1.3 | fig|287.6631.peg.1828 or fig|287.6631.peg.3764 or fig|287.6631.peg.1827 or fig|287.6631.peg.1188 | -
rxn10219_c0: isohexadecanoyl-1-acylglycerol-3-phosphate O-acyltransferase | fa6coa + 1-isohexadecanoyl-sn-glycerol 3-phosphate → CoA + H+ + 1,2-diisohexadecanoyl-sn-glycerol 3-phosphate | cytosol_0 | 2.3.1.51 | fig|287.6631.peg.390 | -
rxn10225_c0: isohexadecanoyl-phosphatidate cytidylyltransferase | CTP + 1,2-diisohexadecanoyl-sn-glycerol 3-phosphate ⇌ PPi + H+ + CDP-1,2-diisohexadecanoylglycerol | cytosol_0 | 2.7.7.41 | fig|287.6631.peg.2793 or fig|287.6631.peg.1414 | -
rxn10231_c0: isohexadecanoyl-CDPdiacylglycerol-serine O-phosphatidyltransferase | L-Serine + CDP-1,2-diisohexadecanoylglycerol → CMP + 2 H+ + Diisohexadecanoylphosphatidylserine | cytosol_0 | 2.7.8.8 | fig|287.6631.peg.5599 | -
rxn10237_c0: isohexadecanoyl-phosphatidylserine decarboxylase | 2 H+ + Diisohexadecanoylphosphatidylserine ⇌ CO2 + Diisohexadecanoylphosphatidylethanolamine | cytosol_0 | 4.1.1.65 | fig|287.6631.peg.5873 | -
rxn10264_c0: isohexadecanoyl-CDPdiacylglycerol:sn-glycerol-3-phosphate 3-phosphatidyltransferase | Glycerol-3-phosphate + CDP-1,2-diisohexadecanoylglycerol ⇌ CMP + Diisohexadecanoylphosphatidylglycerophosphate | cytosol_0 | 2.7.8.5 | fig|287.6631.peg.2743 | -
rxn10270_c0: isohexadecanoyl-Phosphatidylglycerophosphate phosphohydrolase | H2O + Diisohexadecanoylphosphatidylglycerophosphate → Phosphate + H+ + Diisohexadecanoylphosphatidylglycerol | cytosol_0 | 3.1.3.27 | fig|287.6631.peg.992 | -
rxn10258_c0: isohexadecanoyl-Diacylglycerol kinase | ATP + 1,2-Diisohexadecanoyl-sn-glycerol ⇌ ADP + 1,2-diisohexadecanoyl-sn-glycerol 3-phosphate | cytosol_0 | 2.7.1.107 | fig|287.6631.peg.1462 | -
rxn10210_c0: isohexadecanoyl-glycerol-3-phosphate O-acyltransferase | Glycerol-3-phosphate + fa6coa → CoA + 1-isohexadecanoyl-sn-glycerol 3-phosphate | cytosol_0 | 2.3.1.15 | fig|287.6631.peg.1392 | -
rxn05456_c0: 14-methyl-pentadecanoyl-ACP:[acyl-carrier-protein] transferase | CoA + 2 H+ + 14-methyl-pentadecanoyl-ACP ⇌ fa6coa + ACP | cytosol_0 | 2.3.1.0 | fig|287.6631.peg.2175 or fig|287.6631.peg.234 | -
rxn05457_c0: Acyl carrier protein acetyltransferase | CoA + Myristoyl-ACP ⇌ Myristoyl-CoA + ACP | cytosol_0 | - | fig|287.6631.peg.234 or fig|287.6631.peg.2175 | -
rxn10203_c0: myristoyl-glycerol-3-phosphate O-acyltransferase | Glycerol-3-phosphate + Myristoyl-CoA → CoA + 1-tetradecanoyl-sn-glycerol 3-phosphate | cytosol_0 | 2.3.1.15 | fig|287.6631.peg.1392 | -
rxn08084_c0: 1-tetradecanoyl-sn-glycerol 3-phosphate O-acyltransferase (n-C14:0) | H+ + Myristoyl-ACP + 1-tetradecanoyl-sn-glycerol 3-phosphate → ACP + 1,2-ditetradecanoyl-sn-glycerol 3-phosphate | cytosol_0 | 2.3.1.51 | fig|287.6631.peg.390 | -
rxn05459_c0: stearyl-ACP:[acyl-carrier-protein] transferase | CoA + H+ + Octodecanoyl-ACP ⇌ strcoa + ACP | cytosol_0 | 2.3.1.3 | fig|287.6631.peg.234 or fig|287.6631.peg.2175 | -
rxn10213_c0: stearoyl-1-acylglycerol-3-phosphate O-acyltransferase | H+ + strcoa + 1-octadecanoyl-sn-glycerol 3-phosphate → CoA + 1,2-dioctadecanoyl-sn-glycerol 3-phosphate | cytosol_0 | 2.3.1.51 | fig|287.6631.peg.390 | -
rxn08311_c0: CDP-diacylglycerol synthetase (n-C18:0) | CTP + 1,2-dioctadecanoyl-sn-glycerol 3-phosphate ⇌ PPi + H+ + CDP-1,2-dioctadecanoylglycerol | cytosol_0 | 2.7.7.41 | fig|287.6631.peg.1414 or fig|287.6631.peg.2793 | -
rxn09210_c0: Phosphatidylserine syntase (n-C18:0) | L-Serine + CDP-1,2-dioctadecanoylglycerol → CMP + 2 H+ + phosphatidylserine dioctadecanoyl | cytosol_0 | 2.7.8.8 | fig|287.6631.peg.5599 | -
rxn09202_c0: Phosphatidylserine decarboxylase (n-C18:0) | 2 H+ + phosphatidylserine dioctadecanoyl ⇌ CO2 + phosphatidylethanolamine dioctadecanoyl | cytosol_0 | 4.1.1.65 | fig|287.6631.peg.5873 | -
rxn09113_c0: Phosphatidylglycerol synthase (n-C18:0) | Glycerol-3-phosphate + CDP-1,2-dioctadecanoylglycerol ⇌ CMP + Phosphatidylglycerophosphate dioctadecanoyl | cytosol_0 | 2.7.8.5 | fig|287.6631.peg.2743 | -
rxn09106_c0: phosphatidylglycerol phosphate phosphatase (n-C18:0) | H2O + Phosphatidylglycerophosphate dioctadecanoyl → Phosphate + H+ + Phosphatidylglycerol dioctadecanoyl | cytosol_0 | 3.1.3.27 | fig|287.6631.peg.992 | -
rxn10336_c0: stearoyl-cardiolipin synthase | 2 Phosphatidylglycerol dioctadecanoyl → Glycerol + Stearoylcardiolipin (B. subtilis) | cytosol_0 | - | unknown gene | -
rxn08299_c0: diacylglycerol kinase (n-C18:0) | ATP + 1,2-Diacyl-sn-glycerol dioctadecanoyl ⇌ ADP + 1,2-dioctadecanoyl-sn-glycerol 3-phosphate | cytosol_0 | 2.7.1.107 | fig|287.6631.peg.1462 | -
rxn05453_c0: 13-methyl-tetra-decanoyl-ACP:[acyl-carrier-protein] transferase | CoA + 2 H+ + 13-methyl-tetra-decanoyl-ACP ⇌ fa3coa + ACP | cytosol_0 | 2.3.1.0 | fig|287.6631.peg.2175 or fig|287.6631.peg.234 | -
rxn10208_c0: isopentadecanoyl-glycerol-3-phosphate O-acyltransferase | Glycerol-3-phosphate + fa3coa → CoA + 1-isopentadecanoyl-sn-glycerol 3-phosphate | cytosol_0 | 2.3.1.15 | fig|287.6631.peg.1392 | -
rxn10217_c0: isopentadecanoyl-1-acylglycerol-3-phosphate O-acyltransferase | fa3coa + 1-isopentadecanoyl-sn-glycerol 3-phosphate → CoA + H+ + 1,2-diisopentadecanoyl-sn-glycerol 3-phosphate | cytosol_0 | 2.3.1.51 | fig|287.6631.peg.390 | -
rxn10256_c0: isopentadecanoyl-Diacylglycerol kinase | ATP + 1,2-Diisopentadecanoyl-sn-glycerol ⇌ ADP + 1,2-diisopentadecanoyl-sn-glycerol 3-phosphate | cytosol_0 | 2.7.1.107 | fig|287.6631.peg.1462 | -
rxn10223_c0: isopentadecanoyl-phosphatidate cytidylyltransferase | CTP + 1,2-diisopentadecanoyl-sn-glycerol 3-phosphate ⇌ PPi + H+ + CDP-1,2-diisopentadecanoylglycerol | cytosol_0 | 2.7.7.41 | fig|287.6631.peg.2793 or fig|287.6631.peg.1414 | -
rxn10262_c0: isopentadecanoyl-CDPdiacylglycerol:sn-glycerol-3-phosphate 3-phosphatidyltransferase | Glycerol-3-phosphate + CDP-1,2-diisopentadecanoylglycerol ⇌ CMP + Diisopentadecanoylphosphatidylglycerophosphate | cytosol_0 | 2.7.8.5 | fig|287.6631.peg.2743 | -
rxn10268_c0: isopentadecanoyl-Phosphatidylglycerophosphate phosphohydrolase | H2O + Diisopentadecanoylphosphatidylglycerophosphate → Phosphate + H+ + Diisopentadecanoylphosphatidylglycerol | cytosol_0 | 3.1.3.27 | fig|287.6631.peg.992 | -
rxn10229_c0: isopentadecanoyl-CDPdiacylglycerol-serine O-phosphatidyltransferase | L-Serine + CDP-1,2-diisopentadecanoylglycerol → CMP + 2 H+ + Diisopentadecanoylphosphatidylserine | cytosol_0 | 2.7.8.8 | fig|287.6631.peg.5599 | -
rxn10235_c0: isopentadecanoyl-phosphatidylserine decarboxylase | 2 H+ + Diisopentadecanoylphosphatidylserine ⇌ CO2 + Diisopentadecanoylphosphatidylethanolamine | cytosol_0 | 4.1.1.65 | fig|287.6631.peg.5873 | -
rxn05358_c0: 2-methylbutanoyl-CoA:[acyl-carrier-protein] transferase | 2-Methylbutyryl-CoA + ACP ⇌ CoA + H+ + 2-methylbutyryl-ACP | cytosol_0 | 2.3.1.0 | fig|287.6631.peg.234 or fig|287.6631.peg.2175 | -
rxn05359_c0: 4-methyl-3-oxo-hexanoyl-ACP:malonyl-[acyl-carrier-protein] C-acyltransferase (decarboxylating) | Malonyl-acyl-carrierprotein- + 2-methylbutyryl-ACP → CO2 + ACP + 4-methyl-3-oxo-hexanoyl-ACP | cytosol_0 | 2.3.1.0 | fig|287.6631.peg.1787 and (fig|287.6631.peg.3922 or fig|287.6631.peg.2179) | -
rxn05408_c0: 2-methylpropionyl-CoA:[acyl-carrier-protein] transferase | Isobutyryl-CoA + ACP ⇌ CoA + H+ + isobutyryl-ACP | cytosol_0 | 2.3.1.0 | fig|287.6631.peg.2175 or fig|287.6631.peg.234 | -
rxn05409_c0: 2-methylpropionyl-ACP:malonyl-[acyl-carrier-protein] C-acyltransferase (decarboxylating) | Malonyl-acyl-carrierprotein- + isobutyryl-ACP → CO2 + ACP + 4-methyl-3-oxo-pentanoyl-ACP | cytosol_0 | 2.3.1.0 | fig|287.6631.peg.1787 and (fig|287.6631.peg.3922 or fig|287.6631.peg.2179) | -
rxn05452_c0: 14-methyl-hexa-decanoyl-ACP:[acyl-carrier-protein] transferase | CoA + 2 H+ + 14-methyl-hexa-decanoyl-ACP ⇌ fa12coa + ACP | cytosol_0 | 2.3.1.0 | fig|287.6631.peg.2175 or fig|287.6631.peg.234 | -
rxn10215_c0: anteisoheptadecanoyl-1-acylglycerol-3-phosphate O-acyltransferase | fa12coa + 1-anteisoheptadecanoyl-sn-glycerol 3-phosphate → CoA + H+ + 1,2-dianteisoheptadecanoyl-sn-glycerol 3-phosphate | cytosol_0 | 2.3.1.51 | fig|287.6631.peg.390 | -
rxn10254_c0: anteisoheptadecanoyl-Diacylglycerol kinase | ATP + 1,2-Dianteisoheptadecanoyl-sn-glycerol ⇌ ADP + 1,2-dianteisoheptadecanoyl-sn-glycerol 3-phosphate | cytosol_0 | 2.7.1.107 | fig|287.6631.peg.1462 | -
rxn10221_c0: anteisoheptadecanoyl-phosphatidate cytidylyltransferase | CTP + 1,2-dianteisoheptadecanoyl-sn-glycerol 3-phosphate ⇌ PPi + H+ + CDP-1,2-dianteisoheptadecanoylglycerol | cytosol_0 | 2.7.7.41 | fig|287.6631.peg.2793 or fig|287.6631.peg.1414 | -
rxn10227_c0: anteisoheptadecanoyl-CDPdiacylglycerol-serine O-phosphatidyltransferase | L-Serine + CDP-1,2-dianteisoheptadecanoylglycerol → CMP + 2 H+ + Dianteisoheptadecanoylphosphatidylserine | cytosol_0 | 2.7.8.8 | fig|287.6631.peg.5599 | -
rxn10233_c0: anteisoheptadecanoyl-phosphatidylserine decarboxylase | 2 H+ + Dianteisoheptadecanoylphosphatidylserine ⇌ CO2 + Dianteisoheptadecanoylphosphatidylethanolamine | cytosol_0 | 4.1.1.65 | fig|287.6631.peg.5873 | -
rxn10260_c0: anteisoheptadecanoyl-CDPdiacylglycerol:sn-glycerol-3-phosphate 3-phosphatidyltransferase | Glycerol-3-phosphate + CDP-1,2-dianteisoheptadecanoylglycerol ⇌ CMP + Dianteisoheptadecanoylphosphatidylglycerophosphate | cytosol_0 | 2.7.8.5 | fig|287.6631.peg.2743 | -
rxn10266_c0: anteisoheptadecanoyl-Phosphatidylglycerophosphate phosphohydrolase | H2O + Dianteisoheptadecanoylphosphatidylglycerophosphate → Phosphate + H+ + Dianteisoheptadecanoylphosphatidylglycerol | cytosol_0 | 3.1.3.27 | fig|287.6631.peg.992 | -
rxn10338_c0: anteisoheptadecanoyl-cardiolipin synthase | 2 Dianteisoheptadecanoylphosphatidylglycerol → Anteisoheptadecanoylcardiolipin (B. subtilis) + Glycerol | cytosol_0 | - | unknown gene | -
rxn10206_c0: anteisoheptadecanoyl-glycerol-3-phosphate O-acyltransferase | Glycerol-3-phosphate + fa12coa → CoA + 1-anteisoheptadecanoyl-sn-glycerol 3-phosphate | cytosol_0 | 2.3.1.15 | fig|287.6631.peg.1392 | -
rxn05451_c0: 12-methyl-tetra-decanoyl-ACP:[acyl-carrier-protein] transferase | CoA + 2 H+ + 12-methyl-tetra-decanoyl-ACP ⇌ fa4coa + ACP | cytosol_0 | 2.3.1.0 | fig|287.6631.peg.2175 or fig|287.6631.peg.234 | -
rxn10209_c0: anteisopentadecanoyl-glycerol-3-phosphate O-acyltransferase | Glycerol-3-phosphate + fa4coa → CoA + 1-anteisopentadecanoyl-sn-glycerol 3-phosphate | cytosol_0 | 2.3.1.15 | fig|287.6631.peg.1392 | -
rxn10218_c0: anteisopentadecanoyl-1-acylglycerol-3-phosphate O-acyltransferase | fa4coa + 1-anteisopentadecanoyl-sn-glycerol 3-phosphate → CoA + H+ + 1,2-dianteisopentadecanoyl-sn-glycerol 3-phosphate | cytosol_0 | 2.3.1.51 | fig|287.6631.peg.390 | -
rxn10224_c0: anteisopentadecanoyl-phosphatidate cytidylyltransferase | CTP + 1,2-dianteisopentadecanoyl-sn-glycerol 3-phosphate ⇌ PPi + H+ + CDP-1,2-dianteisopentadecanoylglycerol | cytosol_0 | 2.7.7.41 | fig|287.6631.peg.2793 or fig|287.6631.peg.1414 | -
rxn10230_c0: anteisopentadecanoyl-CDPdiacylglycerol-serine O-phosphatidyltransferase | L-Serine + CDP-1,2-dianteisopentadecanoylglycerol → CMP + 2 H+ + Dianteisopentadecanoylphosphatidylserine | cytosol_0 | 2.7.8.8 | fig|287.6631.peg.5599 | -
rxn10236_c0: anteisopentadecanoyl-phosphatidylserine decarboxylase | 2 H+ + Dianteisopentadecanoylphosphatidylserine ⇌ CO2 + Dianteisopentadecanoylphosphatidylethanolamine | cytosol_0 | 4.1.1.65 | fig|287.6631.peg.5873 | -
rxn10263_c0: anteisopentadecanoyl-CDPdiacylglycerol:sn-glycerol-3-phosphate 3-phosphatidyltransferase | Glycerol-3-phosphate + CDP-1,2-dianteisopentadecanoylglycerol ⇌ CMP + Dianteisopentadecanoylphosphatidylglycerophosphate | cytosol_0 | 2.7.8.5 | fig|287.6631.peg.2743 | -
rxn10269_c0: anteisopentadecanoyl-Phosphatidylglycerophosphate phosphohydrolase | H2O + Dianteisopentadecanoylphosphatidylglycerophosphate → Phosphate + H+ + Dianteisopentadecanoylphosphatidylglycerol | cytosol_0 | 3.1.3.27 | fig|287.6631.peg.992 | -
rxn10257_c0: anteisopentadecanoyl-Diacylglycerol kinase | ATP + 1,2-Dianteisopentadecanoyl-sn-glycerol ⇌ ADP + 1,2-dianteisopentadecanoyl-sn-glycerol 3-phosphate | cytosol_0 | 2.7.1.107 | fig|287.6631.peg.1462 | -
rxn05455_c0: 12-methyl-tridecanoyl-ACP:[acyl-carrier-protein] transferase | CoA + 2 H+ + 12-methyl-tridecanoyl-ACP ⇌ fa1coa + ACP | cytosol_0 | 2.3.1.0 | fig|287.6631.peg.2175 or fig|287.6631.peg.234 | -
rxn10216_c0: isotetradecanoyl-1-acylglycerol-3-phosphate O-acyltransferase | fa1coa + 1-isotetradecanoyl-sn-glycerol 3-phosphate → CoA + H+ + 1,2-diisotetradecanoyl-sn-glycerol 3-phosphate | cytosol_0 | 2.3.1.51 | fig|287.6631.peg.390 | -
rxn10222_c0: isotetradecanoyl-phosphatidate cytidylyltransferase | CTP + 1,2-diisotetradecanoyl-sn-glycerol 3-phosphate ⇌ PPi + H+ + CDP-1,2-diisotetradecanoylglycerol | cytosol_0 | 2.7.7.41 | fig|287.6631.peg.2793 or fig|287.6631.peg.1414 | -
rxn10228_c0: isotetradecanoyl-CDPdiacylglycerol-serine O-phosphatidyltransferase | L-Serine + CDP-1,2-diisotetradecanoylglycerol → CMP + 2 H+ + Diisotetradecanoylphosphatidylserine | cytosol_0 | 2.7.8.8 | fig|287.6631.peg.5599 | -
rxn10234_c0: isotetradecanoyl-phosphatidylserine decarboxylase | 2 H+ + Diisotetradecanoylphosphatidylserine ⇌ CO2 + Diisotetradecanoylphosphatidylethanolamine | cytosol_0 | 4.1.1.65 | fig|287.6631.peg.5873 | -
rxn10261_c0: isotetradecanoyl-CDPdiacylglycerol:sn-glycerol-3-phosphate 3-phosphatidyltransferase | Glycerol-3-phosphate + CDP-1,2-diisotetradecanoylglycerol ⇌ CMP + Diisotetradecanoylphosphatidylglycerophosphate | cytosol_0 | 2.7.8.5 | fig|287.6631.peg.2743 | -
rxn10267_c0: isotetradecanoyl-Phosphatidylglycerophosphate phosphohydrolase | H2O + Diisotetradecanoylphosphatidylglycerophosphate → Phosphate + H+ + Diisotetradecanoylphosphatidylglycerol | cytosol_0 | 3.1.3.27 | fig|287.6631.peg.992 | -
rxn10255_c0: isotetradecanoyl-Diacylglycerol kinase | ATP + 1,2-Diisotetradecanoyl-sn-glycerol ⇌ ADP + 1,2-diisotetradecanoyl-sn-glycerol 3-phosphate | cytosol_0 | 2.7.1.107 | fig|287.6631.peg.1462 | -
rxn10207_c0: isotetradecanoyl-glycerol-3-phosphate O-acyltransferase | Glycerol-3-phosphate + fa1coa → CoA + 1-isotetradecanoyl-sn-glycerol 3-phosphate | cytosol_0 | 2.3.1.15 | fig|287.6631.peg.1392 | -
rxn05454_c0: 15-methyl-hexa-decanoyl-ACP:[acyl-carrier-protein] transferase | CoA + 2 H+ + 15-methyl-hexa-decanoyl-ACP ⇌ fa11coa + ACP | cytosol_0 | 2.3.1.0 | fig|287.6631.peg.234 or fig|287.6631.peg.2175 | -
rxn10205_c0: isoheptadecanoyl-glycerol-3-phosphate O-acyltransferase | Glycerol-3-phosphate + fa11coa → CoA + 1-isoheptadecanoyl-sn-glycerol 3-phosphate | cytosol_0 | 2.3.1.15 | fig|287.6631.peg.1392 | -
rxn10214_c0: isoheptadecanoyl-1-acylglycerol-3-phosphate O-acyltransferase | fa11coa + 1-isoheptadecanoyl-sn-glycerol 3-phosphate → CoA + H+ + 1,2-diisoheptadecanoyl-sn-glycerol 3-phosphate | cytosol_0 | 2.3.1.51 | fig|287.6631.peg.390 | -
rxn10253_c0: isoheptadecanoyl-Diacylglycerol kinase | ATP + 1,2-Diisoheptadecanoyl-sn-glycerol ⇌ ADP + 1,2-diisoheptadecanoyl-sn-glycerol 3-phosphate | cytosol_0 | 2.7.1.107 | fig|287.6631.peg.1462 | -
rxn10220_c0: isoheptadecanoyl-phosphatidate cytidylyltransferase | CTP + 1,2-diisoheptadecanoyl-sn-glycerol 3-phosphate ⇌ PPi + H+ + CDP-1,2-diisoheptadecanoylglycerol | cytosol_0 | 2.7.7.41 | fig|287.6631.peg.2793 or fig|287.6631.peg.1414 | -
rxn10226_c0: isoheptadecanoyl-CDPdiacylglycerol-serine O-phosphatidyltransferase | L-Serine + CDP-1,2-diisoheptadecanoylglycerol → CMP + 2 H+ + Diisoheptadecanoylphosphatidylserine | cytosol_0 | 2.7.8.8 | fig|287.6631.peg.5599 | -
rxn10232_c0: isoheptadecanoyl-phosphatidylserine decarboxylase | 2 H+ + Diisoheptadecanoylphosphatidylserine ⇌ CO2 + Diisoheptadecanoylphosphatidylethanolamine | cytosol_0 | 4.1.1.65 | fig|287.6631.peg.5873 | -
rxn10259_c0: isoheptadecanoyl-CDPdiacylglycerol:sn-glycerol-3-phosphate 3-phosphatidyltransferase | Glycerol-3-phosphate + CDP-1,2-diisoheptadecanoylglycerol ⇌ CMP + Diisoheptadecanoylphosphatidylglycerophosphate | cytosol_0 | 2.7.8.5 | fig|287.6631.peg.2743 | -
rxn10265_c0: isoheptadecanoyl-Phosphatidylglycerophosphate phosphohydrolase | H2O + Diisoheptadecanoylphosphatidylglycerophosphate → Phosphate + H+ + Diisoheptadecanoylphosphatidylglycerol | cytosol_0 | 3.1.3.27 | fig|287.6631.peg.992 | -
rxn10337_c0: isoheptadecanoyl-cardiolipin synthase | 2 Diisoheptadecanoylphosphatidylglycerol → Isoheptadecanoylcardiolipin (B. subtilis) + Glycerol | cytosol_0 | - | unknown gene | -
rxn05383_c0: 3-methylbutanoyl-CoA:[acyl-carrier-protein] transferase | Isovaleryl-CoA + ACP ⇌ CoA + H+ + isovaleryl-ACP | cytosol_0 | 2.3.1.0 | fig|287.6631.peg.2175 or fig|287.6631.peg.234 | -
rxn05384_c0: 3-methylbutanoyl-ACP:malonyl-[acyl-carrier-protein] C-acyltransferase (decarboxylating) | Malonyl-acyl-carrierprotein- + isovaleryl-ACP → CO2 + ACP + 5-methyl-3-oxo-hexanoyl-ACP | cytosol_0 | 2.3.1.0 | (fig|287.6631.peg.2179 or fig|287.6631.peg.3922) and fig|287.6631.peg.1787 | -
rxn09436_c0: fatty-acyl-ACP synthase (n-C14:0ACP), mitochondrial | 2 NADP + H2O + Myristoyl-ACP + ACP + CO2 → Dodecanoyl-ACP + Malonyl-acyl-carrierprotein- + 2 NADPH + 2 H+ | cytosol_0 | - | unknown gene | -
rxn08083_c0: 1-tetradecanoyl-sn-glycerol 3-phosphate O-acyltransferase (n-C12:0) | H+ + Dodecanoyl-ACP + 1-dodecanoyl-sn-glycerol 3-phosphate → ACP + 1,2-didodecanoyl-sn-glycerol 3-phosphate | cytosol_0 | 2.3.1.51 | fig|287.6631.peg.390 | -
rxn08306_c0: CDP-diacylglycerol synthetase (n-C12:0) | CTP + 1,2-didodecanoyl-sn-glycerol 3-phosphate ⇌ PPi + H+ + CDP-1,2-didodecanoylglycerol | cytosol_0 | 2.7.7.41 | fig|287.6631.peg.2793 or fig|287.6631.peg.1414 | -
rxn09205_c0: Phosphatidylserine syntase (n-C12:0) | L-Serine + CDP-1,2-didodecanoylglycerol → CMP + 2 H+ + phosphatidylserine didodecanoyl | cytosol_0 | 2.7.8.8 | fig|287.6631.peg.5599 | -
rxn09197_c0: Phosphatidylserine decarboxylase (n-C12:0) | 2 H+ + phosphatidylserine didodecanoyl ⇌ CO2 + phosphatidylethanolamine didodecanoyl | cytosol_0 | 4.1.1.65 | fig|287.6631.peg.5873 | -
rxn09108_c0: Phosphatidylglycerol synthase (n-C12:0) | Glycerol-3-phosphate + CDP-1,2-didodecanoylglycerol ⇌ CMP + Phosphatidylglycerophosphate didodecanoyl | cytosol_0 | 2.7.8.5 | fig|287.6631.peg.2743 | -
rxn09101_c0: phosphatidylglycerol phosphate phosphatase (n-C14:0) | H2O + Phosphatidylglycerophosphate didodecanoyl → Phosphate + H+ + Phosphatidylglycerol didodecanoyl | cytosol_0 | 3.1.3.27 | fig|287.6631.peg.992 | -
rxn08294_c0: diacylglycerol kinase (n-C12:0) | ATP + 1,2-Diacyl-sn-glycerol didodecanoyl ⇌ ADP + 1,2-didodecanoyl-sn-glycerol 3-phosphate | cytosol_0 | 2.7.1.107 | fig|287.6631.peg.1462 | -
rxn08546_c0: glycerol-3-phosphate acyltransferase (C12:0) | Glycerol-3-phosphate + Dodecanoyl-ACP → ACP + 1-dodecanoyl-sn-glycerol 3-phosphate | cytosol_0 | 2.3.1.15 | fig|287.6631.peg.1392 | -
rxn08796_c0: Lysophospholipase L1 (2-acylglycerophosphotidate, n-C12:0) (periplasm) | H2O + 1-dodecanoyl-sn-glycerol 3-phosphate ⇌ H+ + Glycerol-3-phosphate + ddca | cytosol_0 | 3.1.1.5 | fig|287.6631.peg.1825 or fig|287.6631.peg.337 | -
rxn08817_c0: Lysophospholipase L2 (2-acylglycerophosphotidate, n-C12:0) | H2O + 2-dodecanoyl-sn-glycerol 3-phosphate ⇌ 2 H+ + Glycerol-3-phosphate + ddca | cytosol_0 | 3.1.1.5 | fig|287.6631.peg.337 or fig|287.6631.peg.1825 | -
rxn08823_c0: Lysophospholipase L2 (2-acylglycerophosphotidate, n-C18:1) | H2O + 2-octadec-11-enoyl-sn-glycerol 3-phosphate ⇌ 2 H+ + Glycerol-3-phosphate + octadecenoate | cytosol_0 | 3.1.1.5 | fig|287.6631.peg.1825 or fig|287.6631.peg.337 | -
rxn08802_c0: Lysophospholipase L1 (2-acylglycerophosphotidate, n-C18:1) (periplasm) | H2O + 1-octadec-11-enoyl-sn-glycerol 3-phosphate ⇌ 2 H+ + Glycerol-3-phosphate + octadecenoate | cytosol_0 | 3.1.1.5 | fig|287.6631.peg.1825 or fig|287.6631.peg.337 | -
rxn08799_c0: Lysophospholipase L1 (2-acylglycerophosphotidate, n-C16:0) (periplasm) | H2O + 1-hexadecanoyl-sn-glycerol 3-phosphate ⇌ 2 H+ + Glycerol-3-phosphate + Palmitate | cytosol_0 | 3.1.1.5 | fig|287.6631.peg.1825 or fig|287.6631.peg.337 | -
rxn08551_c0: glycerol-3-phosphate acyltransferase (C18:0) | H+ + Glycerol-3-phosphate + Octadecanoyl-ACP → ACP + 1-octadecanoyl-sn-glycerol 3-phosphate | cytosol_0 | 2.3.1.15 | fig|287.6631.peg.1392 | -
rxn08801_c0: Lysophospholipase L1 (2-acylglycerophosphotidate, n-C18:0) (periplasm) | H2O + 1-octadecanoyl-sn-glycerol 3-phosphate ⇌ H+ + Glycerol-3-phosphate + ocdca | cytosol_0 | 3.1.1.5 | fig|287.6631.peg.1825 or fig|287.6631.peg.337 | -
rxn09111_c0: Phosphatidylglycerol synthase (n-C16:0) | Glycerol-3-phosphate + CDP-1,2-dihexadecanoylglycerol ⇌ CMP + Phosphatidylglycerophosphate dihexadecanoyl | cytosol_0 | 2.7.8.5 | fig|287.6631.peg.2743 | -
rxn09104_c0: phosphatidylglycerol phosphate phosphatase (n-C16:0) | H2O + Phosphatidylglycerophosphate dihexadecanoyl → Phosphate + H+ + Phosphatidylglycerol dihexadecanoyl | cytosol_0 | 3.1.3.27 | fig|287.6631.peg.992 | -
rxn09114_c0: Phosphatidylglycerol synthase (n-C18:1) | Glycerol-3-phosphate + CDP-1,2-dioctadec-11-enoylglycerol ⇌ CMP + Phosphatidylglycerophosphate dioctadec-11-enoyl | cytosol_0 | 2.7.8.5 | fig|287.6631.peg.2743 | -
rxn09107_c0: phosphatidylglycerol phosphate phosphatase (n-C18:1) | H2O + Phosphatidylglycerophosphate dioctadec-11-enoyl → Phosphate + H+ + Phosphatidylglycerol dioctadec-11-enoyl | cytosol_0 | 3.1.3.27 | fig|287.6631.peg.992 | -
rxn08822_c0: Lysophospholipase L2 (2-acylglycerophosphotidate, n-C18:0) | H2O + 2-octadecanoyl-sn-glycerol 3-phosphate ⇌ 2 H+ + Glycerol-3-phosphate + ocdca | cytosol_0 | 3.1.1.5 | fig|287.6631.peg.1825 or fig|287.6631.peg.337 | -
rxn14017_c0: sn-glycerol 3-phosphate:ubiquinone oxidoreductase | Glycerol-3-phosphate + Q ⇌ Glycerone-phosphate + QH2 | cytosol_0 | 1.1.5.3 | fig|287.6631.peg.5911 | -
rxn14229_c0: sn-glycerol 3-phosphate:quinone oxidoreductase | Glycerol-3-phosphate + Chinone ⇌ Glycerone-phosphate + Quinol | cytosol_0 | 1.1.5.3 | fig|287.6631.peg.5911 | -
rxn00743_c0: Glycerone phosphate phosphohydrolase (alkaline optimum) | H2O + Glycerone-phosphate → Phosphate + Glycerone | cytosol_0 | 3.1.3.1, 3.1.3.2 | fig|287.6631.peg.1832 | -
rxn08821_c0: Lysophospholipase L2 (2-acylglycerophosphotidate, n-C16:1) | H2O + 2-hexadec-9-enoyl-sn-glycerol 3-phosphate ⇌ 2 H+ + Glycerol-3-phosphate + hexadecenoate | cytosol_0 | 3.1.1.5 | fig|287.6631.peg.1825 or fig|287.6631.peg.337 | -